Drug metabolism - other enzymes in Coprococcus eutactus 1 (metagenomic species pangenome msp_0179)
Subsystem of Gut microbiome atlas model msp_0179, a genome-scale metabolic model of Coprococcus eutactus 1 (metagenomic species pangenome msp_0179). It holds 11 reactions.
The model file names no subsystems; reactions are grouped by the subsystem or pathway that their identifiers have in BiGG, VMH, KEGG or MetaCyc, so a group may be only a fragment of its pathway.

reaction | equation | compartment | EC | gene rule | PMID
5'-deoxy-5-fluorocytidine aminohydrolase | NH3 + Doxifluridine -> H2O + H+ + 5'-Deoxy-5-fluorocytidine | cytosol | 3.5.4.5 | - | -
alpha-fluoro-beta-ureidopropionic acid amidohydrolase | H2O + 2 H+ + 2-Fluoro-3-ureidopropionic acid -> CO2 + NH3 + alpha-Fluoro-beta-alanine | cytosol | 3.5.1.6 | - | -
5-fluorouridine:phosphate alpha-D-ribosyltransferase | Ribose 1-phosphate + 5-FU <-> Phosphate + H+ + 5-Fluorouridine | cytosol | 2.4.2.3 | - | -
ATP:5-fluorouridine 5'-phosphotransferase | ATP + 5-Fluorouridine <-> ADP + 5-Fluorouridine monophosphate | cytosol | 2.7.1.48 | - | -
5-fluorouridine monophosphate:diphosphate | PRPP + 5-FU -> PPi + 5-Fluorouridine monophosphate | cytosol | 2.4.2.10 | - | -
ATP:5-fluorodeoxyuridine 5'-phosphotransferase | ATP + Floxuridine -> ADP + 5-Fluorodeoxyuridine monophosphate | cytosol | 2.7.1.21 | - | -
6-thioinosine 5'-monophosphate:diphosphate | PRPP + Mercaptopurine <-> PPi + 6-Thioinosine 5'-monophosphate | cytosol | 2.4.2.8 | - | -
6-thioinosine 5'-monophosphate:NAD+ oxidoreductase | H2O + NAD + 6-Thioinosine 5'-monophosphate <-> NADH + H+ + 6-Thioxanthine 5'-monophosphate | cytosol | 1.1.1.205 | - | -
6-methylthiopurine 5'-monophosphate ribonucleotide:diphosphate | PRPP + 6-Methylmercaptopurine -> PPi + 6-Methylthioinosine-5'-monophosphate | cytosol | 2.4.2.8 | - | -
6-thioguanosine monophosphate:diphosphate | PRPP + Thioguanine <-> PPi + 6-Thioguanosine monophosphate | cytosol | 2.4.2.8 | - | -
6-thioxanthine 5'-monophosphate:L-glutamine amido-ligase | PPi + AMP + L-Glutamate + H+ + 6-Thioguanosine monophosphate -> H2O + ATP + L-Glutamine + 6-Thioxanthine 5'-monophosphate | cytosol | 6.3.5.2 | - | -